Biosynthesis of secondary metabolites - Gemella sanguinis
KEGG pathway gsa01110
Organism: Gemella sanguinis (Prokaryotes > Bacteria > Bacilli > Gemella)
Derived from the reference map by orthology, which does not show that the pathway is active here.
Only part of this genome's gene assignments is listed here.
Class: Pathway map

Cysteine biosynthesis, serine => cysteine (module M00021, complete in this genome):
1. L-Serine <=> O-Acetyl-L-serine. L-Serine + Acetyl-CoA <=> O-Acetyl-L-serine + CoA (R00586, EC 2.3.1.30). Catalysed by serine O-acetyltransferase: cysE (FOC50_05470).
2. O-Acetyl-L-serine + Hydrogen sulfide <=> L-Cysteine. O-Acetyl-L-serine + Hydrogen sulfide <=> L-Cysteine + Acetate (R00897, EC 2.5.1.47). Catalysed by cysteine synthase: cysK (FOC50_05465).

Threonine biosynthesis, aspartate => homoserine => threonine (module M00018, partly present):
1. L-Aspartate <=> 4-Phospho-L-aspartate. Reaction R00480.
2. 4-Phospho-L-aspartate <=> L-Aspartate 4-semialdehyde. L-Aspartate 4-semialdehyde + Orthophosphate + NADP+ <=> 4-Phospho-L-aspartate + NADPH + H+ (R02291, EC 1.2.1.11). Catalysed by aspartate-semialdehyde dehydrogenase: asd (FOC50_06715).
3. L-Aspartate 4-semialdehyde <=> L-Homoserine. L-Homoserine + NAD+ <=> L-Aspartate 4-semialdehyde + NADH + H+ (R01773, EC 1.1.1.3). Catalysed by homoserine dehydrogenase: FOC50_06730. Alternatively: L-Homoserine + NADP+ <=> L-Aspartate 4-semialdehyde + NADPH + H+ (R01775, EC 1.1.1.3). Catalysed by homoserine dehydrogenase: FOC50_06730.
4. L-Homoserine <=> O-Phospho-L-homoserine. Reaction R01771.
5. O-Phospho-L-homoserine <=> L-Threonine. O-Phospho-L-homoserine + H2O <=> L-Threonine + Orthophosphate (R01466, EC 4.2.3.1). Catalysed by threonine synthase: FOC50_06725.

C5 isoprenoid biosynthesis, mevalonate pathway (module M00095, partly present):
1. Acetyl-CoA <=> Acetoacetyl-CoA. 2 Acetyl-CoA <=> CoA + Acetoacetyl-CoA (R00238, EC 2.3.1.9). Catalysed by acetyl-CoA C-acetyltransferase: FOC50_04830.
2. Acetoacetyl-CoA + Acetyl-CoA <=> (S)-3-Hydroxy-3-methylglutaryl-CoA. (S)-3-Hydroxy-3-methylglutaryl-CoA + CoA <=> Acetyl-CoA + H2O + Acetoacetyl-CoA (R01978, EC 2.3.3.10). Catalysed by hydroxymethylglutaryl-CoA synthase: FOC50_04825.
3. (S)-3-Hydroxy-3-methylglutaryl-CoA <=> (R)-Mevalonate. Reaction R02082.
4. (R)-Mevalonate <=> (R)-5-Phosphomevalonate. ATP + (R)-Mevalonate <=> ADP + (R)-5-Phosphomevalonate (R02245, EC 2.7.1.36). Catalysed by mevalonate kinase: mvk (FOC50_05620).
5. (R)-5-Phosphomevalonate <=> (R)-5-Diphosphomevalonate. Reaction R03245.
6. (R)-5-Diphosphomevalonate <=> Isopentenyl diphosphate. ATP + (R)-5-Diphosphomevalonate <=> ADP + Orthophosphate + Isopentenyl diphosphate + CO2 (R01121, EC 4.1.1.33). Catalysed by diphosphomevalonate decarboxylase: mvaD (FOC50_05615).
7. Isopentenyl diphosphate <=> Dimethylallyl diphosphate. Reaction R01123.

Trehalose biosynthesis, D-glucose-1P => trehalose (module M00565, partly present):
1. D-Glucose 1-phosphate <=> ADP-glucose. ATP + D-Glucose 1-phosphate <=> Diphosphate + ADP-glucose (R00948, EC 2.7.7.27). Catalysed by glucose-1-phosphate adenylyltransferase: glgD (FOC50_07845).
2. ADP-glucose <=> Amylose. ADP-glucose + Amylose <=> ADP + Amylose (R02421, EC 2.4.1.21). Catalysed by starch synthase: glgA (FOC50_07850).
3. Amylose <=> Starch (R02110, EC 2.4.1.18). Catalysed by 1,4-alpha-glucan branching enzyme: glgB (FOC50_07835).
4. Starch <=> Maltodextrin. Reaction R11261.
5. Maltodextrin <=> 1-alpha-D-[(1->4)-alpha-D-Glucosyl](n-1)-alpha-D-glucopyranoside. Reaction R01824.
6. 1-alpha-D-[(1->4)-alpha-D-Glucosyl](n-1)-alpha-D-glucopyranoside <=> alpha,alpha-Trehalose. Reaction R11256.

Further reactions:
- Chorismate <=> Isochorismate (R01717, EC 5.4.4.2). Catalysed by menaquinone-specific isochorismate synthase: FOC50_01895.
- Protoporphyrin <=> Heme. Protoporphyrin + Fe2+ <=> Heme + 2 H+ (R00310, EC 4.98.1.1). Catalysed by protoporphyrin/coproporphyrin ferrochelatase: hemH (FOC50_04640).
- Glycine <=> Ammonia. Glycine + Tetrahydrofolate + NAD+ <=> 5,10-Methylenetetrahydrofolate + Ammonia + CO2 + NADH + H+ (R01221, EC 1.4.1.27). Catalysed by dihydrolipoyl dehydrogenase: lpdA (FOC50_05850).
- Riboflavin <=> FMN. ATP + Riboflavin <=> ADP + FMN (R00549, EC 2.7.1.26). Catalysed by riboflavin kinase / FMN adenylyltransferase: FOC50_01030.
- FMN <=> FAD. ATP + FMN <=> Diphosphate + FAD (R00161, EC 2.7.7.2). Catalysed by riboflavin kinase / FMN adenylyltransferase: FOC50_01030.
- D-Fructose 6-phosphate <=> D-Mannose 6-phosphate. D-Mannose 6-phosphate <=> D-Fructose 6-phosphate (R00772, EC 5.3.1.8). Catalysed by mannose-6-phosphate isomerase: manA (FOC50_03990).
- Indoleglycerol phosphate <=> Indole. Indoleglycerol phosphate <=> Indole + D-Glyceraldehyde 3-phosphate (R02340, EC 4.2.1.20). Catalysed by tryptophan synthase beta chain: trpB (FOC50_03835).
- meso-2,6-Diaminoheptanedioate <=> L-Lysine. meso-2,6-Diaminoheptanedioate <=> L-Lysine + CO2 (R00451, EC 4.1.1.20). Catalysed by diaminopimelate decarboxylase: lysA (FOC50_06230).
- Ammonia <=> L-Glutamine. ATP + L-Glutamate + Ammonia <=> ADP + Orthophosphate + L-Glutamine (R00253, EC 6.3.1.2). Catalysed by glutamine synthetase: glnA (FOC50_07195).
- L-Glutamine <=> Carbamoyl phosphate. 2 ATP + L-Glutamine + HCO3- + H2O <=> 2 ADP + Orthophosphate + L-Glutamate + Carbamoyl phosphate (R00575, EC 6.3.5.5). Catalysed by carbamoyl-phosphate synthase large subunit: carB (FOC50_01715); carbamoyl-phosphate synthase small subunit: carA (FOC50_01720).
- Indoleglycerol phosphate <=> L-Tryptophan. L-Serine + Indoleglycerol phosphate <=> L-Tryptophan + D-Glyceraldehyde 3-phosphate + H2O (R02722, EC 4.2.1.20). Catalysed by tryptophan synthase beta chain: trpB.
- Acetaldehyde <=> Acetate. Acetaldehyde + NAD+ + H2O <=> Acetate + NADH + H+ (R00710, EC 1.2.1.3). Catalysed by aldehyde dehydrogenase (NAD+): FOC50_00740.
- Pyruvate <=> Acetyl-CoA. Pyruvate + CoA + NAD+ <=> Acetyl-CoA + CO2 + NADH + H+ (R00209, EC 1.2.1.104). Catalysed by pyruvate dehydrogenase E1 component subunit alpha: FOC50_05835; dihydrolipoyl dehydrogenase: lpdA; pyruvate dehydrogenase E2 component (dihydrolipoyllysine-residue acetyltransferase): FOC50_05845.
- Pyruvate <=> Acetyl-CoA. 2 Reduced ferredoxin + Acetyl-CoA + CO2 + 2 H+ <=> 2 Oxidized ferredoxin + Pyruvate + CoA (R01196, EC 1.2.7.11). Catalysed by 2-oxoglutarate/2-oxoacid ferredoxin oxidoreductase subunit alpha: FOC50_02175; 2-oxoglutarate/2-oxoacid ferredoxin oxidoreductase subunit beta: FOC50_02170.
- Dimethylallyl diphosphate <=> tRNA containing 6-isopentenyladenosine. Dimethylallyl diphosphate + tRNA adenine <=> Diphosphate + tRNA containing 6-isopentenyladenosine (R01122, EC 2.5.1.75). Catalysed by tRNA dimethylallyltransferase: miaA (FOC50_02140).
- (S)-2-Acetolactate <=> (R)-Acetoin. (S)-2-Acetolactate <=> (R)-Acetoin + CO2 (R02948, EC 4.1.1.5). Catalysed by acetolactate decarboxylase: budA (FOC50_05855).
- 2-Oxoglutarate <=> Succinyl-CoA. 2 Reduced ferredoxin + Succinyl-CoA + CO2 + 2 H+ <=> 2 Oxidized ferredoxin + 2-Oxoglutarate + CoA (R01197, EC 1.2.7.11, 1.2.7.3). Catalysed by 2-oxoglutarate/2-oxoacid ferredoxin oxidoreductase subunit alpha: FOC50_02175; 2-oxoglutarate/2-oxoacid ferredoxin oxidoreductase subunit beta: FOC50_02170.
- 2-Oxoglutarate <=> Succinyl-CoA. 2-Oxoglutarate + CoA + NAD+ <=> Succinyl-CoA + CO2 + NADH + H+ (R08549, EC 1.2.1.105). Catalysed by dihydrolipoyl dehydrogenase: lpdA.
- 3-Phospho-D-glycerate <=> 3-Phospho-D-glyceroyl phosphate. ATP + 3-Phospho-D-glycerate <=> ADP + 3-Phospho-D-glyceroyl phosphate (R01512, EC 2.7.2.3). Catalysed by phosphoglycerate kinase: pgk (FOC50_02730).
- L-Serine <=> Pyruvate. L-Serine <=> Pyruvate + Ammonia (R00220, EC 4.3.1.17). Catalysed by L-serine dehydratase: sdaAA (FOC50_00980), sdaAB (FOC50_00985).
- L-Cystathionine <=> L-Homocysteine. L-Cystathionine + H2O <=> L-Homocysteine + Ammonia + Pyruvate (R01286, EC 4.4.1.13). Catalysed by cysteine-S-conjugate beta-lyase: FOC50_07735.
- 2-Phospho-D-glycerate <=> 3-Phospho-D-glycerate (R01518, EC 5.4.2.11). Catalysed by 2,3-bisphosphoglycerate-dependent phosphoglycerate mutase: gpmA (FOC50_08450).
- Ammonia <=> L-Glutamine. L-Glutamine + H2O <=> L-Glutamate + Ammonia (R00256, EC 6.3.5.5). Catalysed by carbamoyl-phosphate synthase large subunit: carB; carbamoyl-phosphate synthase small subunit: carA.
- L-Proline <=> (S)-1-Pyrroline-5-carboxylate. L-Proline + NAD+ <=> (S)-1-Pyrroline-5-carboxylate + NADH + H+ (R01248, EC 1.5.1.2). Catalysed by pyrroline-5-carboxylate reductase: proC (FOC50_04845).
- L-Proline <=> (S)-1-Pyrroline-5-carboxylate. L-Proline + NADP+ <=> (S)-1-Pyrroline-5-carboxylate + NADPH + H+ (R01251, EC 1.5.1.2). Catalysed by pyrroline-5-carboxylate reductase: proC.
- ATP + Glycerol <=> ADP + sn-Glycerol 3-phosphate (R00847, EC 2.7.1.30). Catalysed by glycerol kinase: glpK (FOC50_03695).
- Links D-Glyceraldehyde and D-Glycerate. D-Glyceraldehyde + NAD+ + H2O <=> D-Glycerate + NADH + H+ (R01752, EC 1.2.1.3). Catalysed by aldehyde dehydrogenase (NAD+): FOC50_00740.
- CDP-diacylglycerol <=> Phosphatidylserine. CDP-diacylglycerol + L-Serine <=> CMP + Phosphatidylserine (R01800, EC 2.7.8.8). Catalysed by CDP-diacylglycerol---serine O-phosphatidyltransferase: pssA (FOC50_02530).
- sn-Glycerol 3-phosphate <=> Glycerone phosphate. sn-Glycerol 3-phosphate + NAD+ <=> Glycerone phosphate + NADH + H+ (R00842, EC 1.1.1.94). Catalysed by glycerol-3-phosphate dehydrogenase (NAD(P)+): FOC50_07150.
- sn-Glycerol 3-phosphate <=> Glycerone phosphate. sn-Glycerol 3-phosphate + NADP+ <=> Glycerone phosphate + NADPH + H+ (R00844, EC 1.1.1.94). Catalysed by glycerol-3-phosphate dehydrogenase (NAD(P)+): FOC50_07150.
- D-Fructose 6-phosphate <=> D-Fructose 1,6-bisphosphate. ATP + D-Fructose 6-phosphate <=> ADP + D-Fructose 1,6-bisphosphate (R00756, EC 2.7.1.11). Catalysed by 6-phosphofructokinase 1: pfkA (FOC50_04905).
- D-Fructose 1,6-bisphosphate <=> Glycerone phosphate + D-Glyceraldehyde 3-phosphate (R01068, EC 4.1.2.13). Catalysed by fructose-bisphosphate aldolase, class II: fba (FOC50_00130).
- D-Glyceraldehyde 3-phosphate <=> Glycerone phosphate (R01015, EC 5.3.1.1). Catalysed by triosephosphate isomerase (TIM): FOC50_02725.
- D-Glyceraldehyde 3-phosphate <=> 3-Phospho-D-glyceroyl phosphate. D-Glyceraldehyde 3-phosphate + Orthophosphate + NAD+ <=> 3-Phospho-D-glyceroyl phosphate + NADH + H+ (R01061, EC 1.2.1.12). Catalysed by glyceraldehyde 3-phosphate dehydrogenase (phosphorylating): gap (FOC50_02735), gap (FOC50_05980).
- D-Glyceraldehyde 3-phosphate + D-Fructose 6-phosphate <=> D-Erythrose 4-phosphate + D-Xylulose 5-phosphate. D-Fructose 6-phosphate + D-Glyceraldehyde 3-phosphate <=> D-Erythrose 4-phosphate + D-Xylulose 5-phosphate (R01067, EC 2.2.1.1). Catalysed by transketolase: tkt (FOC50_08070).
- D-Glyceraldehyde 3-phosphate + Sedoheptulose 7-phosphate <=> D-Xylulose 5-phosphate + D-Ribose 5-phosphate. Sedoheptulose 7-phosphate + D-Glyceraldehyde 3-phosphate <=> D-Ribose 5-phosphate + D-Xylulose 5-phosphate (R01641, EC 2.2.1.1). Catalysed by transketolase: tkt.
- D-Ribose 5-phosphate <=> D-Ribulose 5-phosphate (R01056, EC 5.3.1.6). Catalysed by ribose 5-phosphate isomerase A: rpiA (FOC50_05420).
- D-Glyceraldehyde 3-phosphate + Sedoheptulose 7-phosphate <=> D-Erythrose 4-phosphate + D-Fructose 6-phosphate. Sedoheptulose 7-phosphate + D-Glyceraldehyde 3-phosphate <=> D-Erythrose 4-phosphate + D-Fructose 6-phosphate (R08575, EC 2.2.1.2). Catalysed by transaldolase: fsa (FOC50_02180).
- D-Fructose 6-phosphate <=> D-Fructose 1,6-bisphosphate. D-Fructose 1,6-bisphosphate + H2O <=> D-Fructose 6-phosphate + Orthophosphate (R00762, EC 3.1.3.11). Catalysed by fructose-1,6-bisphosphatase III: FOC50_01305.
- 2-Oxoadipate <=> Glutaryl-CoA. 2-Oxoadipate + CoA + NAD+ <=> Glutaryl-CoA + CO2 + NADH + H+ (R01933, EC 1.2.1.-). Catalysed by dihydrolipoyl dehydrogenase: lpdA.
- Indole <=> L-Tryptophan. L-Serine + Indole <=> L-Tryptophan + H2O (R00674, EC 4.2.1.20). Catalysed by tryptophan synthase beta chain: trpB.
- 2,3,4,5-Tetrahydrodipicolinate <=> N-Acetyl-L-2-amino-6-oxopimelate. 2,3,4,5-Tetrahydrodipicolinate + Acetyl-CoA + H2O <=> N-Acetyl-L-2-amino-6-oxopimelate + CoA (R04364, EC 2.3.1.89). Catalysed by tetrahydrodipicolinate N-acetyltransferase: dapD (FOC50_06245).
- alpha-D-Glucose 6-phosphate <=> beta-D-Glucose 6-phosphate (R02739, EC 5.3.1.9). Catalysed by glucose-6-phosphate isomerase: FOC50_05890.
- beta-D-Glucose 6-phosphate <=> D-Glucono-1,5-lactone 6-phosphate. beta-D-Glucose 6-phosphate + NADP+ <=> D-Glucono-1,5-lactone 6-phosphate + NADPH + H+ (R02736, EC 1.1.1.363, 1.1.1.49). Catalysed by glucose-6-phosphate 1-dehydrogenase: zwf (FOC50_02760).
- D-Glucono-1,5-lactone 6-phosphate <=> 6-Phospho-D-gluconate. D-Glucono-1,5-lactone 6-phosphate + H2O <=> 6-Phospho-D-gluconate (R02035, EC 3.1.1.31). Catalysed by 6-phosphogluconolactonase: FOC50_03160.
- 6-Phospho-D-gluconate <=> D-Ribulose 5-phosphate. 6-Phospho-D-gluconate + NADP+ <=> D-Ribulose 5-phosphate + CO2 + NADPH + H+ (R01528, EC 1.1.1.44). Catalysed by 6-phosphogluconate dehydrogenase: gnd (FOC50_02765).
- 6-Phospho-D-gluconate <=> D-Ribulose 5-phosphate. 6-Phospho-D-gluconate + NAD+ <=> D-Ribulose 5-phosphate + CO2 + NADH + H+ (R10221, EC 1.1.1.343). Catalysed by 6-phosphogluconate dehydrogenase: gnd.
- beta-D-Glucose 6-phosphate <=> D-Glucono-1,5-lactone 6-phosphate. beta-D-Glucose 6-phosphate + NAD+ <=> D-Glucono-1,5-lactone 6-phosphate + NADH + H+ (R10907, EC 1.1.1.363). Catalysed by glucose-6-phosphate 1-dehydrogenase: zwf.
- alpha-D-Glucose 6-phosphate <=> beta-D-Fructose 6-phosphate (R02740, EC 5.3.1.9). Catalysed by glucose-6-phosphate isomerase: FOC50_05890.
- alpha-D-Glucose 6-phosphate <=> D-Fructose 6-phosphate (R13199, EC 5.3.1.9). Catalysed by glucose-6-phosphate isomerase: FOC50_05890.
- D-Glucose 6-phosphate <=> D-Fructose 6-phosphate (R00771, EC 5.3.1.9). Catalysed by glucose-6-phosphate isomerase: FOC50_05890.
- Starch <=> D-Glucose 1-phosphate. Starch + Orthophosphate <=> Amylose + D-Glucose 1-phosphate (R02111, EC 2.4.1.1). Catalysed by glycogen phosphorylase: glgP (FOC50_05905), glgP (FOC50_07855); 4-alpha-glucanotransferase: malQ (FOC50_05900).
- Starch <=> Maltose + Dextrin. Starch <=> Dextrin + Maltose (R02112, EC 3.2.1.133). Catalysed by cyclomaltodextrinase / maltogenic alpha-amylase / neopullulanase: FOC50_07830.
- Maltodextrin <=> Maltose. Maltodextrin + H2O <=> Maltose (R11262, EC 3.2.1.133). Catalysed by cyclomaltodextrinase / maltogenic alpha-amylase / neopullulanase: FOC50_07830.
- L-Homoserine <=> O-Succinyl-L-homoserine. Succinyl-CoA + L-Homoserine <=> CoA + O-Succinyl-L-homoserine (R01777, EC 2.3.1.46). Catalysed by homoserine O-succinyltransferase/O-acetyltransferase: metA (FOC50_06305).
- Fe-coproporphyrin III <=> Coproporphyrin III. Fe-coproporphyrin III + 2 H+ <=> Coproporphyrin III + Fe2+ (R11329, EC 4.99.1.9). Catalysed by protoporphyrin/coproporphyrin ferrochelatase: hemH.
- Aminofructose 6-phosphate <=> Iminoerythrose 4-phosphate. Aminofructose 6-phosphate + D-Ribose 5-phosphate <=> Iminoerythrose 4-phosphate + Sedoheptulose 7-phosphate (R06590, EC 2.2.1.1). Catalysed by transketolase: tkt.
- IMP <=> 1-(5'-Phosphoribosyl)-5-formamido-4-imidazolecarboxamide. IMP + H2O <=> 1-(5'-Phosphoribosyl)-5-formamido-4-imidazolecarboxamide (R01127, EC 3.5.4.10). Catalysed by phosphoribosylaminoimidazolecarboxamide formyltransferase / IMP cyclohydrolase: purH (FOC50_00070).
- IMP <=> Xanthosine 5'-phosphate. IMP + NAD+ + H2O <=> Xanthosine 5'-phosphate + NADH + H+ (R01130, EC 1.1.1.205). Catalysed by IMP dehydrogenase: guaB (FOC50_02795).
- Xanthosine 5'-phosphate <=> Xanthine. Xanthosine 5'-phosphate + Diphosphate <=> Xanthine + 5-Phospho-alpha-D-ribose 1-diphosphate (R02142, EC 2.4.2.8). Catalysed by hypoxanthine phosphoribosyltransferase: hpt (FOC50_03765).
- Xanthosine <=> Xanthine. Xanthosine + Orthophosphate <=> Xanthine + alpha-D-Ribose 1-phosphate (R02297, EC 2.4.2.1). Catalysed by purine-nucleoside phosphorylase: deoD (FOC50_02025).
- L-Asparagine <=> L-Aspartate. L-Asparagine + H2O <=> L-Aspartate + Ammonia (R00485, EC 3.5.1.1). Catalysed by L-asparaginase: FOC50_02750.
- Apo-[acyl-carrier protein] <=> Acyl-carrier protein. CoA + Apo-[acyl-carrier protein] <=> Adenosine 3',5'-bisphosphate + Acyl-carrier protein (R01625, EC 2.7.8.7). Catalysed by holo-[acyl-carrier protein] synthase: acpS (FOC50_07605).
- 5-Phosphoribosylamine <=> 5'-Phosphoribosylglycinamide. ATP + 5-Phosphoribosylamine + Glycine <=> ADP + Orthophosphate + 5'-Phosphoribosylglycinamide (R04144, EC 6.3.4.13). Catalysed by phosphoribosylamine---glycine ligase: purD (FOC50_00065).
- 5'-Phosphoribosylglycinamide <=> 5'-Phosphoribosyl-N-formylglycinamide. 10-Formyltetrahydrofolate + 5'-Phosphoribosylglycinamide <=> Tetrahydrofolate + 5'-Phosphoribosyl-N-formylglycinamide (R04325, EC 2.1.2.2). Catalysed by phosphoribosylglycinamide formyltransferase 1: purN (FOC50_00075).
- 5'-Phosphoribosyl-N-formylglycinamide <=> 2-(Formamido)-N1-(5'-phosphoribosyl)acetamidine. ATP + 5'-Phosphoribosyl-N-formylglycinamide + L-Glutamine + H2O <=> ADP + Orthophosphate + 2-(Formamido)-N1-(5'-phosphoribosyl)acetamidine + L-Glutamate (R04463, EC 6.3.5.3). Catalysed by phosphoribosylformylglycinamidine synthase: FOC50_00095.
- 5-Carboxyamino-1-(5-phospho-D-ribosyl)imidazole <=> 1-(5-Phospho-D-ribosyl)-5-amino-4-imidazolecarboxylate (R07405, EC 5.4.99.18). Catalysed by 5-(carboxyamino)imidazole ribonucleotide mutase: purE (FOC50_00105).
- 1-(5'-Phosphoribosyl)-5-amino-4-(N-succinocarboxamide)-imidazole <=> 1-(5'-Phosphoribosyl)-5-amino-4-imidazolecarboxamide. 1-(5'-Phosphoribosyl)-5-amino-4-(N-succinocarboxamide)-imidazole <=> Fumarate + 1-(5'-Phosphoribosyl)-5-amino-4-imidazolecarboxamide (R04559, EC 4.3.2.2). Catalysed by adenylosuccinate lyase: purB (FOC50_00060).
- 1-(5'-Phosphoribosyl)-5-amino-4-imidazolecarboxamide <=> 1-(5'-Phosphoribosyl)-5-formamido-4-imidazolecarboxamide. 10-Formyltetrahydrofolate + 1-(5'-Phosphoribosyl)-5-amino-4-imidazolecarboxamide <=> Tetrahydrofolate + 1-(5'-Phosphoribosyl)-5-formamido-4-imidazolecarboxamide (R04560, EC 2.1.2.3). Catalysed by phosphoribosylaminoimidazolecarboxamide formyltransferase / IMP cyclohydrolase: purH.
- UDP-glucose <=> D-Glucose 1-phosphate. UTP + D-Glucose 1-phosphate <=> Diphosphate + UDP-glucose (R00289, EC 2.7.7.9). Catalysed by UTP--glucose-1-phosphate uridylyltransferase: galU (FOC50_03445).
- Enzyme N6-(dihydrolipoyl)lysine + NAD+ <=> Enzyme N6-(lipoyl)lysine + NADH + H+ (R07618, EC 1.8.1.4). Catalysed by dihydrolipoyl dehydrogenase: lpdA.

Other genes on the map:
- FOC50_06580: pyruvate, phosphate dikinase [K01006; EC 2.7.9.1]
- plsX (FOC50_00965): phosphate acyltransferase [K03621; EC 2.3.1.274]

Modules complete in this genome:
- Cysteine biosynthesis, serine => cysteine (M00021)
